# De Novo Triacylglycerol Biosynthesis TG(20:3(8Z,11Z,14Z)/22:1(13Z)/22:2(13Z,16Z)) (SMP0092026, PW093047)

Organism: Rattus norvegicus
Category: Metabolic

## Summary
A triglyceride (TG, triacylglycerol, TAG, or triacylglyceride) is an ester derived from glycerol and three fatty acids. Triglycerides are the main constituents of body fat in humans and other animals, as well as vegetable fat. They are also present in the blood to enable the bidirectional transference of adipose fat and blood glucose from the liver, and are a major component of human skin oils (Wikipedia). De novo biosynthesis of triglycerides is also known as the phosphatidic acid pathway, and it is mainly associated with the liver and adipose tissue. All membrane-localized enzymes are coloured dark green in the image. First, dihydroxyacetone phosphate (or glycerone phosphate) from glycolysis is used by the cytosolic enzyme glycerol-3-phosphate dehydrogenase [NAD(+)] to synthesize sn-glycerol 3-phosphate. Second, the mitochondrial outer membrane enzyme glycerol-3-phosphate acyltransferase esterifies an acyl-group to the sn-1 position of sn-glycerol 3-phosphate to form 1-acyl-sn-glycerol 3-phosphate (lysophosphatidic acid or LPA). The next three steps are localized to the endoplasmic reticulum membrane. The enzyme 1-acyl-sn-glycerol-3-phosphate acyltransferase converts LPA into phosphatidic acid (1,2-diacyl-sn-glycerol 3-phosphate) by esterifying an acyl-group to the sn-2 position of the glycerol backbone. Next, magnesium-dependent phosphatidate phosphatase catalyzes the conversion of phosphatidic acid into diacylglycerol. Last, the enzyme diacylglycerol O-acyltransferase synthesizes triacylglycerol from diacylglycerol and a fatty acyl-CoA.

## Steps
1. NADH + Dihydroxyacetone phosphate + Hydrogen Ion => NAD + Glycerol 3-phosphate; enzyme: Glycerol-3-phosphate dehydrogenase [NAD(+)], cytoplasmic (Gpd1l)
2. Dihomo-gamma-Linolenoyl-CoA + Glycerol 3-phosphate => Coenzyme A + LPA(20:3(8Z,11Z,14Z)/0:0); enzyme: Glycerol-3-phosphate acyltransferase 2, mitochondrial (Gpat2)
3. Transport: LPA(20:3(8Z,11Z,14Z)/0:0) [Mitochondrial Outer Membrane] => LPA(20:3(8Z,11Z,14Z)/0:0) [Endoplasmic Reticulum Membrane]
4. LPA(20:3(8Z,11Z,14Z)/0:0) + Erucoyl-CoA => Coenzyme A + PA(20:3(8Z,11Z,14Z)/22:1(13Z)); enzyme: 1-acylglycerol-3-phosphate O-acyltransferase 1
5. Water + PA(20:3(8Z,11Z,14Z)/22:1(13Z)) => DG(20:3(8Z,11Z,14Z)/22:1(13Z)/0:0) + Phosphate; enzyme: Lipin 2
6. DG(20:3(8Z,11Z,14Z)/22:1(13Z)/0:0) + Docosadienoyl-CoA => Coenzyme A + TG(20:3(8Z,11Z,14Z)/22:1(13Z)/22:2(13Z,16Z)); enzyme: Diacylglycerol O-acyltransferase (Dgat1)

## Linked pathways
Glycolysis via Dihydroxyacetone phosphate

## Proteins
Glycerol-3-phosphate dehydrogenase [NAD(+)] (Gpd1l, D3ZAP9); Glycerol-3-phosphate acyltransferase 2, mitochondrial (Gpat2, D3ZI76); 1-acylglycerol-3-phosphate O-acyltransferase 1; Lipin 2; Diacylglycerol O-acyltransferase 1 (Dgat1, Q9ERM3)

## Metabolites
Coenzyme A; DG(20:3(8Z,11Z,14Z)/22:1(13Z)/0:0); Dihomo-gamma-Linolenoyl-CoA; Dihydroxyacetone phosphate; Docosadienoyl-CoA; Erucoyl-CoA; Glycerol 3-phosphate; Hydrogen Ion; LPA(20:3(8Z,11Z,14Z)/0:0); NAD; NADH; PA(20:3(8Z,11Z,14Z)/22:1(13Z)); Phosphate; TG(20:3(8Z,11Z,14Z)/22:1(13Z)/22:2(13Z,16Z)); Water